Cardiolipin Biosynthesis CL(i-12:0/a-13:0/i-19:0/18:2(9Z,11Z))[rac] (SMP0408433)

Organism: Mus musculus
Category: Metabolite Pathway / Metabolic

Summary
Cardiolipin (CL) is an important component of the inner mitochondrial membrane where it constitutes about 20% of the total lipid composition. It is essential for the optimal function of numerous enzymes that are involved in mitochondrial energy metabolism (Wikipedia). Cardiolipin biosynthesis occurs mainly in the mitochondria, but there also exists an alternative synthesis route for CDP-diacylglycerol that takes place in the endoplasmic reticulum. This second route may supplement this pathway. All membrane-localized enzymes are coloured dark green in the image. First, dihydroxyacetone phosphate (or glycerone phosphate) from glycolysis is used by the cytosolic enzyme glycerol-3-phosphate dehydrogenase [NAD(+)] to synthesize sn-glycerol 3-phosphate. Second, the mitochondrial outer membrane enzyme glycerol-3-phosphate acyltransferase esterifies an acyl-group to the sn-1 position of sn-glycerol 3-phosphate to form 1-acyl-sn-glycerol 3-phosphate (lysophosphatidic acid or LPA). Third, the enzyme 1-acyl-sn-glycerol-3-phosphate acyltransferase converts LPA into phosphatidic acid (PA or 1,2-diacyl-sn-glycerol 3-phosphate) by esterifying an acyl-group to the sn-2 position of the glycerol backbone. PA is then transferred to the inner mitochondrial membrane to continue cardiolipin synthesis. Fourth, magnesium-dependent phosphatidate cytidylyltransferase catalyzes the conversion of PA into CDP-diacylglycerol. Fifth, CDP-diacylglycerol--glycerol-3-phosphate 3-phosphatidyltransferase synthesizes phosphatidylglycerophosphate (PGP). Sixth, phosphatidylglycerophosphatase and protein-tyrosine phosphatase dephosphorylates PGP to form phosphatidylglycerol (PG). Last, cardiolipin synthase catalyzes the synthesis of cardiolipin by transferring a phosphatidyl group from a second CDP-diacylglycerol to PG. It requires a divalent metal cation cofactor.

References
PMID 3027100, PMID 3755721, PMID 3015943, PMID 1721057, PMID 16682971, PMID 16141072